Glyoxylate and dicarboxylate metabolism in an organism or community that the file does not name
Subsystem of ModelinRefCondition_dgdg180_c (bgoli/cbmpy-dev), a genome-scale metabolic model of an organism or community that the file does not name. It holds 5 reactions.
The model file names no subsystems; reactions are grouped by the subsystem or pathway that their identifiers have in BiGG, VMH, KEGG or MetaCyc, so a group may be only a fragment of its pathway.

1. 2-dehydro-3-deoxy-phosphogluconate aldolase, EC 4.1.3.16, 4.1.3.42
   4-Hydroxy-2-oxoglutarate <-> Pyruvate + Glyoxylate  (cytosol)

2. serine-glyoxilate aminotransferase, EC 2.6.1.45
   Glyoxylate + L-Serine <-> Glycine + Hydroxypyruvate  (cytosol)

3. glyoxylate dehydrogenase, EC 1.2.3.5
   O2 + H2O + Glyoxylate <-> H+ + Hydrogen peroxide + Oxalate  (cytosol)

4. Glycolate oxidase, EC 1.1.3.15
   O2 + Glycolate -> Hydrogen peroxide + Glyoxylate  (cytosol)

5. Formate Dehydrogenase (ferrocytochrome c6) (periplasm)
   2 Ferricytochrome c6 [periplasm] + Formate [cytosol] -> H+ [cytosol] + CO2 [cytosol] + 2 Ferrocytochrome c6 [periplasm]